mixed acid fermentation in an organism or community that the file does not name
Subsystem of bin_066 (David-Lee86/min-com-choc), a genome-scale metabolic model of an organism or community that the file does not name. It holds 16 reactions and 23 genes.

1. ATP:pyruvate O2-phosphotransferase (PEPDEPHOS-RXN)
   H+ + phosphoenolpyruvate + ADP => pyruvate + ATP  (cytosol)

2. Acetyl-CoA:formate C-acetyltransferase (PYRUVFORMLY-RXN)
   pyruvate + CoA => formate + acetyl-CoA  (cytosol)

3. Citrate oxaloacetate-lyase ((pro-3S)-CH2COO- -> acetyl-CoA) (CITSYN-RXN)
   acetyl-CoA + H2O + oxaloacetate => citrate + CoA + H+  (cytosol)
   Genes: (bin_066_contig3_79021_79422_+) or (bin_066_contig3_78153_79028_+)

4. citrate hydro-lyase (ACONITATEDEHYDR-RXN)
   citrate <=> cis-aconitate + H2O  (cytosol)

5. cis-aconitate hydratase (ACONITATEHYDR-RXN)
   cis-aconitate + H2O <=> D-threo-isocitrate  (cytosol)

6. IDH (ambiguous) (ISOCITDEH-RXN)
   D-threo-isocitrate + NADP+ <=> 2-oxoglutarate + CO2 + NADPH  (cytosol)
   Genes: (bin_066_contig3_79925_80068_+) or (bin_066_contig3_79436_79855_+)

7. Acetyl-CoA:orthophosphate acetyltransferase (PHOSACETYLTRANS-RXN)
   phosphate + acetyl-CoA <=> acetyl phosphate + CoA  (cytosol)
   Genes: bin_066_contig3_48164_49141_+

8. ATP:acetate phosphotransferase (ACETATEKIN-RXN)
   ATP + acetate <=> ADP + acetyl phosphate  (cytosol)

9. acetaldehyde:NAD+ oxidoreductase (CoA-acetylating) (ACETALD-DEHYDROG-RXN)
   acetaldehyde + CoA + NAD+ <=> acetyl-CoA + NADH + H+  (cytosol)
   Genes: bin_066_contig33_42622_45231_-

10. Formate-hydrogen lyase (FHLMULTI-RXN)
   H+ + formate => CO2 + H2  (cytosol)

11. (R)-Lactate:NAD+ oxidoreductase (DLACTDEHYDROGNAD-RXN)
   (R)-lactate + NAD+ <=> pyruvate + NADH + H+  (cytosol)
   Genes: (bin_066_contig18_189525_189653_-) or (bin_066_contig15_36974_37495_-) or (bin_066_contig18_188939_189505_-) or (bin_066_contig15_36499_36954_-)

12. (S)-Malate hydro-lyase (FUMHYDR-RXN)
   (S)-malate <=> fumarate + H2O  (cytosol)
   Genes: bin_066_contig10_49562_50950_+

13. FRD (R601-RXN)
   a menaquinol + fumarate <=> a menaquinone + succinate  (cytosol)
   Genes: (bin_066_contig22_51565_53067_+) or (bin_066_contig10_50952_51995_+) or (bin_066_contig22_51260_51568_+) or (bin_066_contig22_53356_53718_+) or (bin_066_contig22_7930_9423_-) or (bin_066_contig10_51970_52344_+)

14. PEP carboxylase (PEPCARBOX-RXN)
   phosphoenolpyruvate + hydrogencarbonate => phosphate + oxaloacetate  (cytosol)

15. (S)-malate:NAD+ oxidoreductase (MALATE-DEH-RXN)
   (S)-malate + NAD+ <=> oxaloacetate + NADH + H+  (cytosol)

16. Ethanol:NAD+ oxidoreductase (ALCOHOL-DEHYDROG-RXN)
   ethanol + NAD+ <=> acetaldehyde + NADH + H+  (cytosol)
   Genes: (bin_066_contig20_532347_533351_+) or (bin_066_contig20_99967_101007_+) or (bin_066_contig33_42622_45231_-) or (bin_066_contig20_330757_331761_+) or (bin_066_contig20_86773_87885_-) or (bin_066_contig20_196308_197342_-) or (bin_066_contig34_20691_21707_-)